84112.3 (emmamglass/PATHGENN): Glucosinolate biosynthesis
Organism: Eggerthella lenta
6 reactions and 1 gene.
The model file names no subsystems; reactions are grouped by the subsystem or pathway that their identifiers have in BiGG, VMH, KEGG or MetaCyc, so a group may be only a fragment of its pathway.
Gene identifiers with a prefix, such as ele:Elen_0583, appear to be sequence matches in KEGG and can belong to other species.

1. 2-(2'-methylthio)ethylmalate hydroxymutase (rxn13975_c), EC 5.4.4.-
   2-(2'-Methylthio)ethylmalate <-> 3-(2'-Methylthio)ethylmalate  (cytosol)
   Genes: ele:Elen_0583

2. 2-(3'-methylthio)heptylmalate hydroxymutase (rxn14156_c), EC 5.4.4.-
   2-(7'-Methylthio)heptylmalate <-> 3-(7'-Methylthio)heptylmalate  (cytosol)
   Genes: ele:Elen_0583

3. 2-(3'-methylthio)butylmalate hydroxymutase (rxn14059_c), EC 5.4.4.-
   2-(4'-Methylthio)butylmalate <-> 3-(4'-Methylthio)butylmalate  (cytosol)
   Genes: ele:Elen_0583

4. 2-(3'-methylthio)pentylmalate hydroxymutase (rxn14278_c), EC 5.4.4.-
   2-(5'-Methylthio)pentylmalate <-> 3-(5'-Methylthio)pentylmalate  (cytosol)
   Genes: ele:Elen_0583

5. 2-(3'-methylthio)hexylmalate hydroxymutase (rxn13995_c), EC 5.4.4.-
   2-(6'-Methylthio)hexylmalate <-> 3-(6'-Methylthio)hexylmalate  (cytosol)
   Genes: ele:Elen_0583

6. 2-(3'-methylthio)propylmalate hydroxymutase (rxn14248_c), EC 5.4.4.-
   2-(3'-Methylthio)propylmalate <-> 3-(3'-Methylthio)propylmalate  (cytosol)
   Genes: ele:Elen_0583